1234 (emmaatlls/git_repository_emma), a genome-scale metabolic model of an organism or community that the file does not name: subsystems with one or two reactions
The model file names no subsystems; reactions are grouped by the subsystem or pathway that their identifiers have in BiGG, VMH, KEGG or MetaCyc, so a group may be only a fragment of its pathway.

Pantothenate and CoA biosynthesis
- 2-Dehydropantoate <=> 3-Methyl-2-oxobutanoate + Formaldehyde in the cytosol. 2-dehydropantoate formaldehyde-lyase (3-methyl-2-oxobutanoate-forming) (EC 2.1.2.11, 4.1.2.12), encoded by ECPGAH_05462.
- H+ + N-Pantothenoylcysteine <=> CO2 + Pantetheine in the cytosol. PNCDC_1, no gene assigned.

Benzoate degradation
- CoA + 3-Oxoadipyl-CoA => Acetyl-CoA + Succinyl-CoA in the cytosol. 3-oxoadipyl-CoA thiolase (EC 2.3.1.16, 2.3.1.174), encoded by ECPGAH_03560 or ECPGAH_04703.

Urea cycle and metabolism of amino groups
- 4-Aminobutanal + H2O + NADP+ <=> 4-Aminobutanoate + 2 H+ + NADPH in the cytosol. 4-Aminobutyraldehyde:NAD+ oxidoreductase (EC 1.2.1.3), encoded by ECPGAH_02976 or ECPGAH_04851 or ECPGAH_05368 or ECPGAH_05442.

Aromatic Acid Breakdown
- 4-Hydroxyphenylacetaldehyde + H2O + NAD+ <=> 4-Hydroxyphenylacetate + 2 H+ + NADH in the cytosol. Aldehyde dehydrogenase  4 hydroxyphenylacetaldehyde  NAD (EC 1.2.1.53), encoded by ECPGAH_05442.
- 5-Carboxy-2-oxohept-3-enedioate + H+ => 2-Hydroxyhepta-2-4-dienedioate + CO2 in the cytosol. OPET decarboxylase, encoded by ECPGAH_01759.

Cofactor and Prosthetic Group Biosynthesis, Thiamine Metabolism
- 4-Hydroxy-benzyl alcohol + NAD+ <=> 4-Hydroxybenzaldehyde + H+ + NADH in the cytosol. 4 hydroxy benzyl alcohol dehydrogenase, no gene assigned.

Vitamins & Cofactor Biosynthesis
- Acyl carrier protein + H2O => Apoprotein + 2 H+ + Pantetheine 4'-phosphate in the cytosol. [acyl-carrier-protein] phosphodiesterase (EC 3.1.4.14), encoded by ECPGAH_04384.
- Adenosyl cobinamide + H2O <=> Adenosyl-cobyric acid + 1-Aminopropan-2-ol in the cytosol. MNXR85327 (EC 3.5.1.90), no gene assigned.

Energy Production and Conversion
- Acetate + ATP + CoA => Acetyl-CoA + AMP + Diphosphate in the cytosol. Acetyl-CoA synthetase, encoded by ECPGAH_00909.

Alternate Carbon, Butanediol Metabolism
- R Acetoin + CoA + NAD+ => Acetaldehyde + Acetyl-CoA + H+ + NADH in the cytosol. Acetoin dehydrogenase, encoded by ECPGAH_02509 or ECPGAH_04238 or (ECPGAH_00768 and ECPGAH_03989).

Pyruvate Met
- Acetyl phosphate + H2O => Acetate + H+ + Phosphate in the cytosol. Acylphosphatase (2) (EC 3.6.1.7), encoded by ECPGAH_00600.

Coenzymes and prosthetic groups
- 5-amino-1-(5-phospho-D-ribosyl)imidazole + H2O => 4-Amino-5-hydroxymethyl-2-methylpyrimidine + Glycolaldehyde + 0.5 O2 + Phosphate in the cytosol. 4 amino 5 hydroxymethyl 2 methylpyrimidine synthetase, encoded by ECPGAH_01883.

Purine metabolism (De novo)
- 5-amino-1-(5-phospho-D-ribosyl)imidazole + ATP + CO2 + H2O => 5-amino-1-(5-phospho-D-ribosyl)imidazole-4-carboxylate + ADP + 2 H+ + Phosphate in the cytosol. Phosphoribosylaminoimidazole carboxylase  ATP dependent, encoded by ECPGAH_02791 and ECPGAH_02792.
- ATP + Glycine + 5-Phospho-beta-D-ribosylamine <=> ADP + N1-(5-Phospho-D-ribosyl)glycinamide + H+ + Phosphate in the cytosol. Phosphoribosylamine---glycine ligase (EC 6.3.4.13), encoded by ECPGAH_00807.

Stickland Reaction
- 2-Oxoglutarate + D-Alanine <=> D-Glutamate + Pyruvate in the cytosol. D-alanine transaminase (EC 2.6.1.21), encoded by ECPGAH_01173 or ECPGAH_04180.
- ADP + Propanoyl phosphate <=> ATP + Isovalerate in the cytosol. IPPT, no gene assigned.

1 2 Propanediol Catabolism
- H+ + NADH + Propanal <=> NAD+ + 1-Propanol in the cytosol. Alcohol dehydrogenase Propanal (EC 1.1.1.1, 1.1.1.2, 1.1.1.202, 1.1.1.21, 1.1.1.51), encoded by ECPGAH_03616.

Ubiquinone Biosynthesis
- 2-Demethylmenaquinone 8 + S-Adenosyl-L-methionine + H+ => S-Adenosyl-L-homocysteine + Menaquinol 8 in the cytosol. S-adenosylmethione:2-demthylmenaquinone methyltransferase (menaquinone 8), encoded by ECPGAH_04399.

beta-Alanine metabolism
- L-Carnosine + H2O => Beta-Alanine + L-Histidine in the cytosol. Nalpha-(beta-alanyl)-L-histidine hydrolase IR, encoded by ECPGAH_01904 or ECPGAH_05294.
- Beta-Alanine + Pyruvate <=> L-Alanine + Malonate semialdehyde in the cytosol. B alanine pyruvate aminotransferase (EC 2.6.1.18), encoded by ECPGAH_03179.

Cofactor and Prosthetic Group Biosynthesis, Pantothenate and CoA Biosynthesis
- ATP + H+ + Pantetheine 4'-phosphate => Dephospho-CoA + Diphosphate in the cytosol. ATP:pantetheine-4'-phosphate adenylyltransferase (EC 2.7.7.3), encoded by ECPGAH_03984.

arsenate detoxification II
- Arsenate + Reduced thioredoxin + 2 H+ => Arsenite + H2O + Oxidized thioredoxin in the cytosol. Arsenate reductase (thioredoxin) (EC 1.20.4.1, 1.20.4.4), encoded by ECPGAH_05129.

Cell Envelope Biosynthesis, Cellulose Metabolism
- Cellobiose + H2O => 2 D-Glucose in the periplasm. Beta glucosidase  periplasmic, no gene assigned.

Pyrimidine metabolism
- 5,6-dihydrouracil + H2O => N-Carbamoyl-beta-alanine + H+ in the cytosol. Dihydropyrimidinase (EC 3.5.2.2), encoded by ECPGAH_02334.
- N-Carbamoyl-beta-alanine + H2O + 2 H+ => Beta-Alanine + CO2 + Ammonium in the cytosol. Beta-ureidopropionase (EC 3.5.1.6), encoded by ECPGAH_00893.

ROS Detoxification
- 2 Hydrogen peroxide => 2 H2O + O2 in the cytosol. Catalase (EC 1.11.1.21, 1.11.1.6), encoded by ECPGAH_04924.
- 2 H+ + 2 Superoxide anion => Hydrogen peroxide + O2 in the cytosol. Superoxide dismutase (EC 1.15.1.1), encoded by ECPGAH_00580.

Cellulose Metabolism
- Cellobiose + Phosphate <=> D-Glucose 1-phosphate + D-Glucose in the cytosol. Cellobiose phosphorylase (EC 2.4.1.20), encoded by ECPGAH_01992.

Other function
- Choline + FAD => Betaine aldehyde + FADH2 in the cytosol. Choline dehydrogenase  FAD dependent (EC 1.1.99.1), encoded by ECPGAH_03616.

Oxidoreduction of electron transfer metabolites
- Carbon monoxide + Oxidized ferredoxin + H2O => CO2 + Reduced ferredoxin + 2 H+ in the cytosol. CO2FO, encoded by ECPGAH_05982.
- H+ + NADPH + Succinyl-CoA <=> CoA + NADP+ + Succinic semialdehyde in the cytosol. Succinyl-coA reductase (NADPH) (EC 1.2.1.76), encoded by ECPGAH_05373.

Carbon metabolism
- Carbon monoxide + 2 Oxidized ferredoxin + H2O <=> CO2 + 2 Reduced ferredoxin + 2 H+ in the cytosol. MNXR26399, encoded by ECPGAH_02167 and ECPGAH_02168 and ECPGAH_04640.

Sulfite metabolism
- Hydrogen cyanide + Thiosulfate => H+ + Sulfite + Thiocyanate in the cytosol. Cyanide sulfurtransferase (EC 2.8.1.1), encoded by ECPGAH_02897 or ECPGAH_03078.

Fatty acid biosynthesis
- 2 H+ + 2 NADPH + 2 O2 + Phosphatidylglycerol (dihexadecanoyl, n-C16:0) => 4 H2O + 2 NADP+ + Phosphatidylglycerol (dihexadec-9-enoyl, n-C16:1) in the cytosol. PG160 desaturase  pg C160  pg C161d9, no gene assigned.

Phenylacetyl-CoA pathway
- 1,2-Dihydroxy-1,2-dihydrophenylacetyl-CoA + CoA + 2 H2O => (3S)-3-Hydroxyadipyl-CoA + Acetyl-CoA + Hydrogen + H+ in the cytosol. 1,2-Dihydroxy-1,2-dihydrophenylacetyl-CoA Hydratase/Isomerase/Ketothiolase complex, encoded by ECPGAH_04703.
- (3S)-3-Hydroxyadipyl-CoA => Hydrogen + 3-Oxoadipyl-CoA in the cytosol. 3-hydroxyadipyl-CoA dehydrogenase, encoded by ECPGAH_04780.

Riboflavin metabolism
- GTP + 3 H2O => 2 5 Diamino 6 hydroxy 4 5 phosphoribosylamino pyrimidine + Formate + 2 H+ + Diphosphate in the cytosol. GTP cyclohydrolase II, encoded by ECPGAH_00743.
- 2 5 Diamino 6 hydroxy 4 5 phosphoribosylamino pyrimidine + H2O + H+ => 5-Amino-6-(5'-phosphoribosylamino)uracil + Ammonium in the cytosol. Diaminohydroxyphosphoribosylaminopyrimidine deaminase, encoded by ECPGAH_00226 or ECPGAH_00517.

Inositol Metabolism
- D-2,3-Diketo 4-deoxy-epi-inositol + H2O => 2-Deoxy-5-keto-D-gluconic acid + H+ in the cytosol. D-2,3-Diketo 4-deoxy-epi-inositol dehydratase (EC 3.7.1), encoded by ECPGAH_05818 and ECPGAH_05820.

Methane metabolism
- Formate + NAD+ => CO2 + NADH in the cytosol. Formate dehydrogenase (EC 1.2.1.2), encoded by ECPGAH_00268 or ECPGAH_02158 or ECPGAH_03347 or ECPGAH_03849 or ECPGAH_05442 or (ECPGAH_02154 and ECPGAH_02155 and ECPGAH_02157 and ECPGAH_02159).

PEP-dependent transporter
- L-fuculose [extracellular space] + Phosphoenolpyruvate [cytosol] => L-Fuculose 1-phosphate [cytosol] + Pyruvate [cytosol]. FUCpts, no gene assigned.
- Phosphoenolpyruvate [cytosol] + D-Sorbitol [extracellular space] => Pyruvate [cytosol] + D-Sorbitol 6-phosphate [cytosol]. D-sorbitol transport via PEP:Pyr PTS, encoded by ECPGAH_00875 or (ECPGAH_00875 and ECPGAH_01742).

Galactose metabolism
- Beta D-Galactose => D-Galactose in the cytosol. Aldose 1-epimerase (galactose) (EC 5.1.3.3), encoded by ECPGAH_00543 or ECPGAH_02028.

Membrane Metabolism
- 5 L Glutamyl L alanine => 5-Oxoproline + L-Alanine in the cytosol. GGLUCT2, no gene assigned.
- ATP + (R)-3-Hydroxybutanoate + 2 L-Lysine + 2 NADP+ + 3.5 O2 + Octanoyl-CoA (n-C8:0CoA) + Salicylate + L-Serine => ADP + Carboxymycobactin T (R=8 carbon, final carbon is carboxyl group) + CO2 + CoA + 5 H2O + 2 H+ + 2 NADPH + Phosphate in the cytosol. MCBTS3, encoded by ECPGAH_02876.

Photorespiration/Glyoxylate Degredation
- Glyoxylate + H+ + NADH + Ammonium => Glycine + H2O + NAD+ in the cytosol. Gylcine dehydrogenase (deamidating), encoded by ECPGAH_04374.

Polyprenyl Metabolism
- 2-C-methyl-D-erythritol 2,4-cyclodiphosphate + 2 Reduced ferredoxin => 2 Oxidized ferredoxin + H2O + Hmbpp c in the cytosol. HMEDS, encoded by ECPGAH_01997.
- 2 H+ + Hmbpp c + NADH => H2O + Isopentenyl diphosphate + NAD+ in the cytosol. HMEDR, encoded by ECPGAH_00716.

Aromatic Compounds Degradation, Toluene Pathway
- 2-Hydroxymuconate semialdehyde + H2O => Formate + 2 H+ + 2-Oxopent-4-enoate in the cytosol. 2 hydroxymuconic semi aldehyde (EC 3.7.1.9), no gene assigned.
- 4-Hydroxy-2-oxohexanoic acid => Propanal + Pyruvate in the cytosol. 4-hydroxy-2-oxopentanoate aldolase(p-xylene) (EC 4.1.2.n4, 4.1.3.39, 4.1.3.43), no gene assigned.

Inorganic polyphosphates metabolism
- H2O + Diphosphate => 2 Phosphate + H+ in the cytosol. Inorganic diphosphatase, encoded by ECPGAH_02108.

Fatty acid elongation
- Acetyl-CoA + 20 H+ + 7 Malonyl CoA + 14 NADPH => 7 CO2 + 8 CoA + 6 H2O + Hexadecanoate (n-C16:0) + 14 NADP+ in the cytosol. B-ketoacyl synthetase (palmitate, n-C16:0) (EC 2.3.1.41, 2.3.1.85), encoded by (ECPGAH_00305 and ECPGAH_00308 and ECPGAH_02008) or (ECPGAH_00305 and ECPGAH_00308 and ECPGAH_00738 and ECPGAH_02008).

Alternate Carbon
- D-Mannose <=> D-Glucose in the cytosol. Manose epimerase, encoded by ECPGAH_03603.

Cysteine and methionine metabolism
- L-Methionine <=> D-Methionine in the cytosol. METRR, encoded by ECPGAH_02464.

Nicotinate and nicotinamide metabolism
- H+ + Nicotinate + 5-Phospho-alpha-D-ribose 1-diphosphate <=> Nicotinate D-ribonucleotide + Diphosphate in the cytosol. NAPRTase (rev) (EC 2.4.2.11), encoded by ECPGAH_01438.

Other
- H+ + Ammonia <=> Ammonium in the cytosol. Ammomnium proton dissociation, spontaneous (no gene).

NO3 transport
- Nitrate [extracellular space] <=> Nitrate [cytosol]. Nitrate transport, extracellular, encoded by ECPGAH_02053.

Biomass and maintenance functions
- ATP + H2O => ADP + H+ + Phosphate in the cytosol. Nucleoside-triphosphatase (ATP) (EC 3.6.1.15, 3.6.1.3, 3.6.1.5, 3.6.1.8, 3.6.3.1, 3.6.3.10, 3.6.3.11, 3.6.3.12, 3.6.3.14, 3.6.3.15, 3.6.3.16, 3.6.3.17, 3.6.3.18, 3.6.3.19, 3.6.3.2, 3.6.3.20, 3.6.3.21, 3.6.3.22, 3.6.3.23, 3.6.3.24, 3.6.3.25, 3.6.3.26, 3.6.3.27, 3.6.3.28, 3.6.3.29, 3.6.3.3, 3.6.3.30, 3.6.3.31, 3.6.3.32, 3.6.3.33, 3.6.3.34, 3.6.3.35, 3.6.3.36, 3.6.3.37, 3.6.3.38, 3.6.3.39, 3.6.3.4, 3.6.3.40, 3.6.3.41, 3.6.3.42, 3.6.3.43, 3.6.3.44, 3.6.3.46, 3.6.3.47, 3.6.3.48, 3.6.3.49, 3.6.3.5, 3.6.3.50, 3.6.3.51, 3.6.3.52, 3.6.3.53, 3.6.3.54, 3.6.3.6, 3.6.3.7, 3.6.3.8, 3.6.3.9, 3.6.4.1, 3.6.4.10, 3.6.4.11, 3.6.4.12, 3.6.4.13, 3.6.4.2, 3.6.4.3, 3.6.4.4, 3.6.4.5, 3.6.4.6, 3.6.4.7, 3.6.4.8, 3.6.4.9), encoded by ECPGAH_00333 or ECPGAH_01494.
- ATP + H2O => ADP + H+ + Phosphate in the cytosol. ATP maintenance requirement (EC 3.6.1.15, 3.6.1.3, 3.6.1.5), no gene assigned.

ORN transport
- ATP [cytosol] + H2O [cytosol] + Ornithine [extracellular space] => ADP [cytosol] + H+ [cytosol] + Ornithine [cytosol] + Phosphate [cytosol]. Ornithine transport via ABC system (EC 3.6.3.21), encoded by ECPGAH_04617.

Porphyrin and chlorophyll metabolism
- Dihydrosirohydrochlorin + NADP+ => H+ + NADPH + Sirohydrochlorin in the cytosol. PC2DHG, encoded by ECPGAH_02423.

Gluconeogenesis
- S-Acetyldihydrolipoamide + CoA <=> Acetyl-CoA + Dihydrolipoamide in the cytosol. Pyruvate dehydrogenase (dihydrolipoamide) reversible (EC 2.3.1.12, 2.3.1.168), encoded by ECPGAH_04198.

penicillin breakdown
- H2O + Penicillin G C16H18N2O4S <=> 6 Aminopenicillanic acid + Phenylacetic acid in the periplasm. Penicillin Amidase (EC 3.5.1.11), encoded by ECPGAH_05712.

Glyoxylate Biosynthesis
- L 1 Pyrroline 3 hydroxy 5 carboxylate + H2O + H+ <=> L 4 Hydroxyglutamate semialdehyde in the cytosol. PHCHGS, no gene assigned.

Aromatic Compounds Degradation, Homogentisate pathway
- O2 + L-Phenylalanine + Tetrahydromonapterin => Dihydromonapterin + H2O + L-Tyrosine in the cytosol. L Phenylalanine tetrahydrobiopterinoxygen oxidoreductase  Tetrahydromonapterin, encoded by ECPGAH_00195.

Calvin cycle/Pentose phosphate pathway
- D-Fructose 6-phosphate + Phosphate => Acetyl phosphate + D-Erythrose 4-phosphate + H2O in the cytosol. Phosphoketolase (fructose-6-phosphate utilizing), encoded by ECPGAH_00977.

Translation
- Alpha-D-Ribose 5-phosphate + Uracil => H2O + Pseudouridine 5 phosphate in the cytosol. Pseudouridylate synthase, encoded by ECPGAH_03003.

Vitamin B6 metabolism
- O2 + Pyridoxine => Hydrogen peroxide + Pyridoxal in the cytosol. Pyridoxine oxidase (EC 1.1.3.12, 1.4.3.5), encoded by ECPGAH_00735.
- H+ + NADPH + Pyridoxal => NADP+ + Pyridoxine in the cytosol. Pyridoxine:NADP+ 4-oxidoreductase (EC 1.1.1.65), encoded by ECPGAH_01352.

Pyridoxine Metabolism
- 2 Hydrogen peroxide + Pyridoxamine => 2 H2O + Ammonium + 0.5 O2 + Pyridoxal in the cytosol. Pyridoxal oxidase (EC 1.4.3.5), encoded by ECPGAH_00735.

Raffinose Metabolism
- H2O + Raffinose => D-Fructose + Melibiose in the cytosol. Raffinose hydrolyzing enzyme (EC 3.2.1.26), no gene assigned.

Glycogen and sucrose metabolism
- H2O + Sucrose 6-phosphate => Phosphate + Sucrose in the cytosol. Sucrose-phosphate phosphatase (EC 3.1.3.24), no gene assigned.

Thiamine metabolism
- L-Cysteine + 1-deoxy-D-xylulose + Oxidized ferredoxin + L-Tyrosine => 4-Hydroxy-benzyl alcohol + 4-Methyl-5-(2-hydroxyethyl)-thiazole + CO2 + Reduced ferredoxin + H2O + 2 H+ + Ammonium + Pyruvate in the cytosol. Thiazole synthesis from xylulose, encoded by ECPGAH_03107.
- ATP + Thiamin => AMP + H+ + Thiamine diphosphate in the cytosol. Thiamine diphosphokinase (EC 2.7.6.2), no gene assigned.

Aminosugar metabolism
- H2O + UDP-N-acetyl-D-glucosamine <=> N-Acetyl-D-mannosamine + H+ + UDP in the cytosol. UDP-N-acetyl-D-glucosamine 2-epimerase (Hydrolysis) (EC 3.2.1.183, 5.1.3.14, 5.1.3.7), encoded by ECPGAH_03091.
- UDP-N-acetyl-D-glucosamine <=> UDP-N-acetyl-D-galactosamine in the cytosol. UDP-N-acetylglucosamine 4-epimerase (EC 5.1.3.2, 5.1.3.7), encoded by ECPGAH_02849 or ECPGAH_05584.

Cell Wall/Membrane/Envelope Metabolism
- N-Acetyl-D-glucosamine 1-phosphate + UTP + H+ => Diphosphate + UDP-N-acetyl-D-glucosamine in the cytosol. UDP-N-acetylglucosamine diphosphorylase, encoded by ECPGAH_04007.
- Phosphoenolpyruvate + UDP-N-acetyl-D-glucosamine => Phosphate + UDP-N-acetyl-3-O-(1-carboxyvinyl)-D-glucosamine in the cytosol. UDP-N-acetylglucosamine 1-carboxyvinyltransferase, encoded by ECPGAH_03472.

UREA CYCLE
- H2O + 2 H+ + Urea => CO2 + 2 Ammonium in the cytosol. Urease (EC 3.5.1.5), encoded by ECPGAH_03056 or (ECPGAH_03045 and ECPGAH_03051) or (ECPGAH_03047 and ECPGAH_03051) or (ECPGAH_03045 and ECPGAH_03047 and ECPGAH_03051 and ECPGAH_03054 and ECPGAH_03055 and ECPGAH_03056 and ECPGAH_03207).

Xylan Metabolism
- 2 H2O + Xylotriose <=> 3 D-Xylose in the cytosol. Exo-xylosidase, no gene assigned.
- H2O + Xylobiose <=> 2 D-Xylose in the cytosol. Exo-xylosidase, no gene assigned.